A KEGG organism pathway
Organism: Corynebacterium maris (Prokaryotes > Bacteria > Actinomycetota > Corynebacterium) (part 6 of 6)
Projected from a reference pathway through KEGG orthologs, so not all of it need apply to this organism.

## Further reactions
- HCO3- <=> CO2. HCO3- + H+ <=> CO2 + H2O (R10092, EC 4.2.1.1). Catalysed by carbonic anhydrase: B841_11150.
- ADP-glucose <=> alpha-Maltose 1-phosphate. ADP-glucose + D-Glucose 1-phosphate <=> ADP + alpha-Maltose 1-phosphate (R11530, EC 2.4.1.342). Catalysed by alpha-maltose-1-phosphate synthase: B841_05305.
- alpha-Maltose 1-phosphate <=> Amylose. alpha-Maltose 1-phosphate + Amylose(n) <=> Orthophosphate + Amylose(n+2) (R09994, EC 2.4.99.16). Catalysed by starch synthase (maltosyl-transferring): B841_05815.
- Starch <=> Dextrin. Starch <=> Dextrin + Maltose (R02112, EC 3.2.1.1, 3.2.1.133). Catalysed by cyclomaltodextrinase / maltogenic alpha-amylase / neopullulanase: B841_04570; maltose alpha-D-glucosyltransferase / alpha-amylase: B841_09830.
- Cyclomaltodextrin <=> Maltodextrin. Cyclomaltodextrin + H2O <=> Maltodextrin (R03122, EC 3.2.1.54). Catalysed by cyclomaltodextrinase / maltogenic alpha-amylase / neopullulanase: B841_04570.
- Maltodextrin <=> Maltose. Maltodextrin + H2O <=> Maltose (R11262, EC 3.2.1.1, 3.2.1.133). Catalysed by cyclomaltodextrinase / maltogenic alpha-amylase / neopullulanase: B841_04570; maltose alpha-D-glucosyltransferase / alpha-amylase: B841_09830.
- Maltose <=> alpha,alpha-Trehalose (R01557, EC 5.4.99.16). Catalysed by maltose alpha-D-glucosyltransferase / alpha-amylase: B841_09830.
- Maltose <=> D-Glucose. Amylose + n D-Glucose <=> n Maltose (R05196, EC 2.4.1.25). Catalysed by 4-alpha-glucanotransferase: B841_09785.
- Maltose <=> alpha-Maltose 1-phosphate. ATP + Maltose <=> ADP + alpha-Maltose 1-phosphate (R09945, EC 2.7.1.175). Catalysed by maltokinase: B841_09835.
- 4a-Hydroxytetrahydrobiopterin <=> Dihydrobiopterin. 4a-Hydroxytetrahydrobiopterin <=> Dihydrobiopterin + H2O (R04734, EC 4.2.1.96). Catalysed by 4a-hydroxytetrahydrobiopterin dehydratase: B841_02255.
- Tetrahydrobiopterin <=> 7,8-Dihydrobiopterin. Tetrahydrobiopterin + NADP+ <=> 7,8-Dihydrobiopterin + NADPH + H+ (R11765, EC 1.5.1.3). Catalysed by dihydrofolate reductase: B841_03925.
- Naringenin <=> Naringenin 7-O-beta-D-glucoside. Naringenin 7-O-beta-D-glucoside + H2O <=> Naringenin + beta-D-Glucose (R13081, EC 3.2.1.21). Catalysed by beta-glucosidase: B841_01695, B841_02810.
- (S)-4-Hydroxymandelonitrile <=> Dhurrin. Dhurrin + H2O <=> (S)-4-Hydroxymandelonitrile + beta-D-Glucose (R10035, EC 3.2.1.21). Catalysed by beta-glucosidase: B841_01695, B841_02810.
- Reduced FMN <=> FMN. Reduced FMN + NADP+ <=> FMN + NADPH + H+ (R05706, EC 1.5.1.38). Catalysed by FMN reductase: B841_07340.
- Trimethylamine <=> Trimethylamine N-oxide. Trimethylamine + NADPH + H+ + Oxygen <=> Trimethylamine N-oxide + NADP+ + H2O (R05623, EC 1.14.13.148). Catalysed by trimethylamine monooxygenase: B841_04830.
- Propanoate <=> Propanoyl phosphate. ATP + Propanoate <=> ADP + Propanoyl phosphate (R01353, EC 2.7.2.1). Catalysed by acetate kinase: B841_11500.
- D-Tagatose 6-phosphate <=> D-Tagatose 1,6-bisphosphate. D-Tagatose 6-phosphate + ATP <=> D-Tagatose 1,6-bisphosphate + ADP (R03236, EC 2.7.1.11). Catalysed by ATP-dependent phosphofructokinase / diphosphate-dependent phosphofructokinase: B841_05960.
- myo-Inositol 4-phosphate <=> myo-Inositol. myo-Inositol 4-phosphate + H2O <=> myo-Inositol + Orthophosphate (R01186, EC 3.1.3.25). Catalysed by myo-inositol-1(or 4)-monophosphatase: B841_07555, B841_08470.
- 4-Aminobutyraldehyde <=> 4-Aminobutanoate. 4-Aminobutyraldehyde + NADP+ + H2O <=> 4-Aminobutanoate + NADPH + H+ (R01986, EC 1.2.1.3). Catalysed by aldehyde dehydrogenase (NAD+): B841_09460, B841_12580.
- 4-Aminobutyraldehyde <=> 4-Aminobutanoate. 4-Aminobutyraldehyde + NAD+ + H2O <=> 4-Aminobutanoate + NADH + H+ (R02549, EC 1.2.1.3). Catalysed by aldehyde dehydrogenase (NAD+): B841_09460, B841_12580.
- 3,4-Dihydroxymandelaldehyde <=> 3,4-Dihydroxyphenylethyleneglycol. 3,4-Dihydroxyphenylethyleneglycol + NAD+ <=> 3,4-Dihydroxymandelaldehyde + NADH + H+ (R04880, EC 1.1.1.1). Catalysed by alcohol dehydrogenase, propanol-preferring: B841_00520.
- N-Methylhydantoin <=> N-Carbamoylsarcosine. ATP + N-Methylhydantoin + 2 H2O <=> ADP + Orthophosphate + N-Carbamoylsarcosine (R03187, EC 3.5.2.14). Catalysed by N-methylhydantoinase A: B841_11400; N-methylhydantoinase B: B841_11395.
- L-Glutamate 5-semialdehyde <=> L-Glutamate. L-Glutamate 5-semialdehyde + NAD+ + H2O <=> L-Glutamate + NADH + H+ (R00245, EC 1.2.1.88). Catalysed by RHH-type transcriptional regulator, proline utilization regulon repressor / proline dehydrogenase / delta 1-pyrroline-5-carboxylate dehydrogenase: B841_06370.
- 3'-Phosphoadenylyl sulfate <=> Adenylyl sulfate. 3'-Phosphoadenylyl sulfate + H2O <=> Adenylyl sulfate + Orthophosphate (R00508, EC 3.1.3.7). Catalysed by 3'(2'), 5'-bisphosphate nucleotidase: B841_03935; bifunctional oligoribonuclease and PAP phosphatase NrnA: B841_07980.
- UDP-L-arabinose <=> UDP-L-arabinofuranose (R09009, EC 5.4.99.9). Catalysed by UDP-galactopyranose mutase: B841_12015.
- Raffinose <=> Melibiose. Raffinose + H2O <=> Melibiose + D-Fructose (R02410, EC 3.2.1.26). Catalysed by beta-fructofuranosidase: B841_05300.
- Stachyose <=> D-Gal alpha 1->6D-Gal alpha 1->6D-Glucose. Stachyose + H2O <=> D-Gal alpha 1->6D-Gal alpha 1->6D-Glucose + D-Fructose (R03635, EC 3.2.1.26). Catalysed by beta-fructofuranosidase: B841_05300.
- sn-Glycerol 3-phosphate <=> Glycerol. sn-Glycerol 3-phosphate + H2O <=> Glycerol + Orthophosphate (R00841, EC 3.1.3.21). Catalysed by glycerol-1-phosphatase: B841_06455.
- sn-Glycerol 3-phosphate <=> Glycerone phosphate. sn-Glycerol 3-phosphate + NAD+ <=> Glycerone phosphate + NADH + H+ (R00842, EC 1.1.1.94). Catalysed by glycerol-3-phosphate dehydrogenase (NAD(P)+): gpsA (B841_06150).
- sn-Glycerol 3-phosphate <=> Glycerone phosphate. sn-Glycerol 3-phosphate + NADP+ <=> Glycerone phosphate + NADPH + H+ (R00844, EC 1.1.1.94). Catalysed by glycerol-3-phosphate dehydrogenase (NAD(P)+): gpsA.
- sn-Glycerol 3-phosphate <=> Glycerol. ATP + Glycerol <=> ADP + sn-Glycerol 3-phosphate (R00847, EC 2.7.1.30). Catalysed by glycerol kinase: glpK (B841_12025).
- CDP-diacylglycerol <=> Phosphatidylglycerophosphate. CDP-diacylglycerol + sn-Glycerol 3-phosphate <=> CMP + Phosphatidylglycerophosphate (R01801, EC 2.7.8.5). Catalysed by CDP-diacylglycerol---glycerol-3-phosphate 3-phosphatidyltransferase: B841_07885.
- Cardiolipin <=> Phosphatidylglycerol. 2 Phosphatidylglycerol <=> Cardiolipin + Glycerol (R07390, EC 2.7.8.-). Catalysed by cardiolipin synthase A/B: B841_01210, B841_11465.
- D-Glucose 6-phosphate <=> D-Glucose. ATP + D-Glucose <=> ADP + D-Glucose 6-phosphate (R00299, EC 2.7.1.2). Catalysed by glucokinase: B841_08895.
- D-Glucose 6-phosphate <=> D-Fructose 6-phosphate (R00771, EC 5.3.1.9). Catalysed by glucose-6-phosphate isomerase: pgi.
- D-Glucose 6-phosphate <=> 1D-myo-Inositol 3-phosphate (R07324, EC 5.5.1.4). Catalysed by myo-inositol-1-phosphate synthase: B841_00575.
- Cys-Gly <=> Glycine + L-Cysteine. Cys-Gly + H2O <=> L-Cysteine + Glycine (R00899, EC 3.4.11.1, 3.4.11.2). Catalysed by leucyl aminopeptidase: B841_08975; aminopeptidase N: B841_10330.
- R-S-Cysteinylglycine <=> S-Substituted L-cysteine. R-S-Cysteinylglycine + H2O <=> S-Substituted L-cysteine + Glycine (R04951, EC 3.4.11.1, 3.4.11.2). Catalysed by leucyl aminopeptidase: B841_08975; aminopeptidase N: B841_10330.
- Glutathione disulfide <=> Glutathione. Hydrogen peroxide + 2 Glutathione <=> Glutathione disulfide + 2 H2O (R00274, EC 1.11.1.9). Catalysed by glutathione peroxidase: B841_10965.
- Nitroalkane <=> Nitrite. Ethylnitronate + Oxygen + Reduced FMN <=> Acetaldehyde + Nitrite + FMN + H2O (R00025, EC 1.13.12.16). Catalysed by nitronate monooxygenase: B841_04295.
- L-Asparagine <=> L-Aspartate. L-Asparagine + H2O <=> L-Aspartate + Ammonia (R00485, EC 3.5.1.1). Catalysed by L-asparaginase: B841_08720.
- L-Asparagine <=> L-Aspartate. ATP + L-Aspartate + L-Glutamine + H2O <=> AMP + Diphosphate + L-Asparagine + L-Glutamate (R00578, EC 6.3.5.4). Catalysed by asparagine synthase (glutamine-hydrolysing): B841_08945.
- ITP <=> IMP. ITP + H2O <=> IMP + Diphosphate (R00720, EC 3.6.1.66). Catalysed by XTP/dITP diphosphohydrolase: B841_10640.
- ITP <=> IDP. ATP + IDP <=> ADP + ITP (R00722, EC 2.7.4.6). Catalysed by nucleoside-diphosphate kinase: ndk.
- Ethanol <=> Acetaldehyde. Ethanol + NADP+ <=> Acetaldehyde + NADPH + H+ (R00746, EC 1.1.1.2). Catalysed by alcohol dehydrogenase (NADP+): B841_00965.
- Ethanol <=> Acetaldehyde. Ethanol + NAD+ <=> Acetaldehyde + NADH + H+ (R00754, EC 1.1.1.1). Catalysed by alcohol dehydrogenase, propanol-preferring: B841_00520.
- Dolichyl phosphate D-mannose <=> GDP-mannose + Dolichyl phosphate. GDP-mannose + Dolichyl phosphate <=> GDP + Dolichyl phosphate D-mannose (R01009, EC 2.4.1.83). Catalysed by dolichol-phosphate mannosyltransferase: B841_06725.
- D-Ribose <=> D-Ribose 5-phosphate. ATP + D-Ribose <=> ADP + D-Ribose 5-phosphate (R01051, EC 2.7.1.15). Catalysed by ribokinase: B841_01915.
- O-Acetyl-L-homoserine <=> L-Homocysteine. O-Acetyl-L-homoserine + Hydrogen sulfide <=> L-Homocysteine + Acetate (R01287, EC 2.5.1.49). Catalysed by O-acetylhomoserine (thiol)-lyase: B841_03080.
- Deoxycytidine <=> dCMP. dCMP + H2O <=> Deoxycytidine + Orthophosphate (R01664, EC 3.1.3.5). Catalysed by 5'-nucleotidase: B841_07375.
- (R)-S-Lactoylglutathione <=> (R)-Lactate. (R)-S-Lactoylglutathione + H2O <=> Glutathione + (R)-Lactate (R01736, EC 3.1.2.6). Catalysed by hydroxyacylglutathione hydrolase: B841_07350.
- O-Acetyl-L-homoserine <=> L-Homoserine. Acetyl-CoA + L-Homoserine <=> CoA + O-Acetyl-L-homoserine (R01776, EC 2.3.1.31). Catalysed by homoserine O-acetyltransferase/O-succinyltransferase: metX, B841_09480.
- Quinate <=> 3-Dehydroquinate. Quinate + NAD+ <=> 3-Dehydroquinate + NADH + H+ (R01872, EC 1.1.1.24). Catalysed by quinate/shikimate dehydrogenase (NAD+): B841_00095.
- O-Acetyl-L-homoserine <=> L-Homocysteine. O-Acetyl-L-homoserine + Thiosulfate + Thioredoxin + H+ <=> L-Homocysteine + Sulfite + Thioredoxin disulfide + Acetate (R02026). Catalysed by cystathionine gamma-synthase: B841_10390; O-acetylhomoserine (thiol)-lyase: B841_03080.
- Imidazole-4-acetaldehyde <=> Imidazole-4-acetate. Imidazole-4-acetaldehyde + NAD+ + H2O <=> Imidazole-4-acetate + NADH + H+ (R04065, EC 1.2.1.3). Catalysed by aldehyde dehydrogenase (NAD+): B841_09460, B841_12580.
- Nicotinamide-beta-riboside <=> Nicotinamide D-ribonucleotide. Nicotinamide D-ribonucleotide + H2O <=> Nicotinamide-beta-riboside + Orthophosphate (R02323, EC 3.1.3.5). Catalysed by 5'-nucleotidase: B841_07375.
- Nicotinamide D-ribonucleotide <=> NAD+. NAD+ + H2O <=> AMP + Nicotinamide D-ribonucleotide (R00103, EC 3.6.1.22). Catalysed by NAD+ diphosphatase: B841_03600.
- Nicotinamide D-ribonucleotide <=> NAD+. ATP + Nicotinamide D-ribonucleotide <=> Diphosphate + NAD+ (R00137, EC 2.7.7.18). Catalysed by nicotinate-nucleotide adenylyltransferase: nadD.
- Nicotinamide D-ribonucleotide <=> Nicotinate D-ribonucleotide. Nicotinamide D-ribonucleotide + H2O <=> Nicotinate D-ribonucleotide + Ammonia (R02322, EC 3.5.1.42). Catalysed by nicotinamide-nucleotide amidase: B841_05150, B841_07880.
- Deoxyuridine <=> dUMP. ATP + Deoxyuridine <=> ADP + dUMP (R02099, EC 2.7.1.21). Catalysed by thymidine kinase: B841_04915.
- Deoxyuridine <=> dUMP. dUMP + H2O <=> Deoxyuridine + Orthophosphate (R02102, EC 3.1.3.5). Catalysed by 5'-nucleotidase: B841_07375.
- beta-D-Fructose 6-phosphate <=> alpha-D-Glucose 6-phosphate. alpha-D-Glucose 6-phosphate <=> beta-D-Fructose 6-phosphate (R02740, EC 5.3.1.9). Catalysed by glucose-6-phosphate isomerase: pgi.
- 2-Deoxy-D-ribose 5-phosphate <=> D-Glyceraldehyde 3-phosphate. 2-Deoxy-D-ribose 5-phosphate <=> D-Glyceraldehyde 3-phosphate + Acetaldehyde (R01066, EC 4.1.2.4). Catalysed by deoxyribose-phosphate aldolase: B841_01870.
- 2-Deoxy-D-ribose 5-phosphate <=> Deoxyribose. 2-Deoxy-D-ribose 5-phosphate + ADP <=> Deoxyribose + ATP (R02750, EC 2.7.1.15). Catalysed by ribokinase: B841_01915.
- 3-Oxoacyl-[acyl-carrier protein] <=> (3R)-3-Hydroxyacyl-[acyl-carrier protein]. (3R)-3-Hydroxyacyl-[acyl-carrier protein] + NADP+ <=> 3-Oxoacyl-[acyl-carrier protein] + NADPH + H+ (R02767, EC 1.1.1.100). Catalysed by 3-oxoacyl-[acyl-carrier protein] reductase: fabG.
- UDP-N-acetylmuramoyl-L-alanine <=> UDP-N-acetylmuramoyl-L-alanyl-D-glutamate. ATP + UDP-N-acetylmuramoyl-L-alanine + D-Glutamate <=> ADP + Orthophosphate + UDP-N-acetylmuramoyl-L-alanyl-D-glutamate (R02783, EC 6.3.2.9). Catalysed by UDP-N-acetylmuramoylalanine--D-glutamate ligase: murD (B841_08795).
- UDP-N-acetylmuramoyl-L-alanyl-gamma-D-glutamyl-L-lysine <=> UDPMurNAc(oyl-L-Ala-D-gamma-Glu-L-Lys-D-Ala-D-Ala). ATP + UDP-N-acetylmuramoyl-L-alanyl-gamma-D-glutamyl-L-lysine + D-Alanyl-D-alanine <=> ADP + Orthophosphate + UDPMurNAc(oyl-L-Ala-D-gamma-Glu-L-Lys-D-Ala-D-Ala) (R04573, EC 6.3.2.10). Catalysed by UDP-N-acetylmuramoyl-tripeptide--D-alanyl-D-alanine ligase: B841_08805.
- UDPMurNAc(oyl-L-Ala-D-gamma-Glu-L-Lys-D-Ala-D-Ala) <=> MurAc(oyl-L-Ala-D-gamma-Glu-L-Lys-D-Ala-D-Ala)-diphospho-undecaprenol. UDPMurNAc(oyl-L-Ala-D-gamma-Glu-L-Lys-D-Ala-D-Ala) + di-trans,poly-cis-Undecaprenyl phosphate <=> UMP + MurAc(oyl-L-Ala-D-gamma-Glu-L-Lys-D-Ala-D-Ala)-diphospho-undecaprenol (R05629, EC 2.7.8.13). Catalysed by phospho-N-acetylmuramoyl-pentapeptide-transferase: mraY.
- MurAc(oyl-L-Ala-D-gamma-Glu-L-Lys-D-Ala-D-Ala)-diphospho-undecaprenol <=> Undecaprenyl-diphospho-N-acetylmuramoyl-(N-acetylglucosamine)-L-alanyl-gamma-D-glutamyl-L-lysyl-D-alanyl-D-alanine. MurAc(oyl-L-Ala-D-gamma-Glu-L-Lys-D-Ala-D-Ala)-diphospho-undecaprenol + UDP-N-acetyl-alpha-D-glucosamine <=> Undecaprenyl-diphospho-N-acetylmuramoyl-(N-acetylglucosamine)-L-alanyl-gamma-D-glutamyl-L-lysyl-D-alanyl-D-alanine + UDP (R05662, EC 2.4.1.227). Catalysed by UDP-N-acetylglucosamine--N-acetylmuramyl-(pentapeptide) pyrophosphoryl-undecaprenol N-acetylglucosamine transferase: murG.
- Undecaprenyl-diphospho-N-acetylmuramoyl-(N-acetylglucosamine)-L-alanyl-gamma-D-glutamyl-L-lysyl-D-alanyl-D-alanine <=> Undecaprenyl-diphospho-N-acetylmuramoyl-(N-acetylglucosamine)-L-alanyl-D-isoglutaminyl-L-lysyl-D-alanyl-D-alanine. ATP + Undecaprenyl-diphospho-N-acetylmuramoyl-(N-acetylglucosamine)-L-alanyl-gamma-D-glutamyl-L-lysyl-D-alanyl-D-alanine + Ammonia <=> ADP + Orthophosphate + Undecaprenyl-diphospho-N-acetylmuramoyl-(N-acetylglucosamine)-L-alanyl-D-isoglutaminyl-L-lysyl-D-alanyl-D-alanine (R05030, EC 6.3.5.13). Catalysed by lipid II isoglutaminyl synthase (glutamine-hydrolysing): B841_01400; lipid II isoglutaminyl synthase (glutamine-hydrolysing): B841_01405.
- XTP <=> Xanthosine 5'-phosphate. XTP + H2O <=> Xanthosine 5'-phosphate + Diphosphate (R02720, EC 3.6.1.66). Catalysed by XTP/dITP diphosphohydrolase: B841_10640.
- Pantetheine <=> Pantetheine 4'-phosphate. ATP + Pantetheine <=> ADP + Pantetheine 4'-phosphate (R02971, EC 2.7.1.33). Catalysed by type I pantothenate kinase: B841_04555.
- UDP-N-acetylmuramoyl-L-alanine <=> UDP-N-acetylmuramate. ATP + UDP-N-acetylmuramate + L-Alanine <=> ADP + Orthophosphate + UDP-N-acetylmuramoyl-L-alanine (R03193, EC 6.3.2.8). Catalysed by UDP-N-acetylmuramate--alanine ligase: murC (B841_08780).
- O-Acetyl-L-homoserine <=> L-Cystathionine. O-Acetyl-L-homoserine + L-Cysteine <=> L-Cystathionine + Acetate (R03217, EC 2.5.1.48). Catalysed by cystathionine gamma-synthase: B841_10390.
- 4-Trimethylammoniobutanal <=> 4-Trimethylammoniobutanoate. 4-Trimethylammoniobutanal + NAD+ + H2O <=> 4-Trimethylammoniobutanoate + NADH + H+ (R03283, EC 1.2.1.3). Catalysed by aldehyde dehydrogenase (NAD+): B841_09460, B841_12580.
- 2-Carboxy-2,5-dihydro-5-oxofuran-2-acetate <=> 3-Carboxy-cis,cis-muconate (R03307, EC 5.5.1.2). Catalysed by 3-carboxy-cis,cis-muconate cycloisomerase: B841_10210.
- 3-Carboxy-cis,cis-muconate <=> 3,4-Dihydroxybenzoate. 3,4-Dihydroxybenzoate + Oxygen <=> 3-Carboxy-cis,cis-muconate (R01631, EC 1.13.11.3). Catalysed by protocatechuate 3,4-dioxygenase, alpha subunit: B841_10215; protocatechuate 3,4-dioxygenase, beta subunit: B841_10220.
- 2-Carboxy-2,5-dihydro-5-oxofuran-2-acetate <=> 2-Oxo-2,3-dihydrofuran-5-acetate. 2-Carboxy-2,5-dihydro-5-oxofuran-2-acetate <=> 2-Oxo-2,3-dihydrofuran-5-acetate + CO2 (R03470, EC 4.1.1.44). Catalysed by 4-carboxymuconolactone decarboxylase: B841_04690, B841_10205.
- Carbamate <=> Carbamoyl phosphate. ATP + Carbamate <=> ADP + Carbamoyl phosphate (R01395, EC 6.3.5.5). Catalysed by carbamoyl-phosphate synthase large subunit: carB, B841_09290, B841_09335; carbamoyl-phosphate synthase small subunit: B841_07205.
- D-Allose 6-phosphate <=> D-Allulose 6-phosphate (R09030, EC 5.3.1.6). Catalysed by ribose 5-phosphate isomerase B: B841_10315.
- L-Selenocysteine <=> L-Alanine + Hydrogen selenide. L-Selenocysteine + Reduced acceptor <=> Hydrogen selenide + L-Alanine + Acceptor (R03599, EC 4.4.1.16). Catalysed by cysteine desulfurase / selenocysteine lyase: B841_07005.
- Hydrogen selenide <=> Selenophosphoric acid. ATP + Hydrogen selenide + H2O <=> AMP + Selenophosphoric acid + Orthophosphate (R03595, EC 2.7.9.3). Catalysed by selenide, water dikinase: B841_05080.
- Selenophosphoric acid <=> L-Selenocysteinyl-tRNA(Sec). L-Seryl-tRNA(Sec) + Selenophosphoric acid <=> L-Selenocysteinyl-tRNA(Sec) + Orthophosphate (R08219, EC 2.9.1.1). Catalysed by L-seryl-tRNA(Ser) seleniumtransferase: B841_05085.
- Glutaminyl-tRNA <=> L-Glutamyl-tRNA(Gln). Glutaminyl-tRNA + L-Glutamate + Orthophosphate + ADP <=> L-Glutamyl-tRNA(Gln) + L-Glutamine + ATP + H2O (R03905, EC 6.3.5.7). Catalysed by aspartyl-tRNA(Asn)/glutamyl-tRNA(Gln) amidotransferase subunit A: gatA (B841_05905), B841_09210; aspartyl-tRNA(Asn)/glutamyl-tRNA(Gln) amidotransferase subunit B: gatB (B841_05970); aspartyl-tRNA(Asn)/glutamyl-tRNA(Gln) amidotransferase subunit C: gatC (B841_05900).
- 2-Hydroxyglutarate <=> 2-Hydroxyglutaryl-CoA. Acetyl-CoA + 2-Hydroxyglutarate <=> Acetate + 2-Hydroxyglutaryl-CoA (R04000, EC 2.8.3.12). Catalysed by glutaconate CoA-transferase, subunit A: B841_00365; glutaconate CoA-transferase, subunit B: B841_00370.
- 2-Methylbut-2-enoyl-CoA <=> (S)-2-Methylbutanoyl-CoA. (S)-2-Methylbutanoyl-CoA + Acceptor <=> 2-Methylbut-2-enoyl-CoA + Reduced acceptor (R03172, EC 1.3.8.5, 1.3.8.7). Catalysed by acyl-CoA dehydrogenase: B841_00425; short-chain 2-methylacyl-CoA dehydrogenase: B841_00690.
- Phenylpropanoate <=> cis-3-(Carboxy-ethyl)-3,5-cyclo-hexadiene-1,2-diol. Phenylpropanoate + Oxygen + NADH + H+ <=> cis-3-(Carboxy-ethyl)-3,5-cyclo-hexadiene-1,2-diol + NAD+ (R06782, EC 1.14.12.19). Catalysed by 3-phenylpropionate/trans-cinnamate dioxygenase ferredoxin reductase component: B841_09420; 3-phenylpropionate/trans-cinnamate dioxygenase ferredoxin component: B841_10280.
- 5-Hydroxyindoleacetaldehyde <=> 5-Hydroxyindoleacetate. 5-Hydroxyindoleacetaldehyde + NAD+ + H2O <=> 5-Hydroxyindoleacetate + H+ + NADH (R04903, EC 1.2.1.3). Catalysed by aldehyde dehydrogenase (NAD+): B841_09460, B841_12580.
- L-Selenocysteine <=> L-Selenocystathionine. O-Phosphorylhomoserine + L-Selenocysteine <=> L-Selenocystathionine + Orthophosphate (R04944, EC 2.5.1.48). Catalysed by cystathionine gamma-synthase: B841_10390.
- L-Selenocystathionine <=> Selenohomocysteine. L-Selenocystathionine + H2O <=> Selenohomocysteine + Ammonia + Pyruvate (R04941, EC 4.4.1.13). Catalysed by cysteine-S-conjugate beta-lyase: B841_09820.
- Selenohomocysteine <=> L-Selenomethionine. Selenohomocysteine + 5-Methyltetrahydropteroyltri-L-glutamate <=> L-Selenomethionine + Tetrahydropteroyltri-L-glutamate (R09365, EC 2.1.1.14). Catalysed by 5-methyltetrahydropteroyltriglutamate--homocysteine methyltransferase: B841_00780, B841_08660, B841_08675.
- L-Selenomethionine <=> Selenomethionyl-tRNA(Met). ATP + L-Selenomethionine + tRNA(Met) <=> AMP + Diphosphate + Selenomethionyl-tRNA(Met) (R04773, EC 6.1.1.10). Catalysed by methionyl-tRNA synthetase: B841_04140.
- L-Selenocysteine <=> L-Selenocystathionine. O-Succinyl-L-homoserine + L-Selenocysteine <=> L-Selenocystathionine + Succinate (R04946, EC 2.5.1.48). Catalysed by cystathionine gamma-synthase: B841_10390.
- trans-3-Chloroacrylic acid <=> trans-3-Chloroallyl aldehyde. trans-3-Chloroallyl aldehyde + H2O <=> trans-3-Chloroacrylic acid + 2 H+ (R05237, EC 1.2.1.3). Catalysed by aldehyde dehydrogenase (NAD+): B841_09460, B841_12580.
- trans-3-Chloroallyl aldehyde <=> trans-3-Chloro-2-propene-1-ol. trans-3-Chloro-2-propene-1-ol + NAD+ <=> trans-3-Chloroallyl aldehyde + NADH + H+ (R05233, EC 1.1.1.1). Catalysed by alcohol dehydrogenase, propanol-preferring: B841_00520.
- cis-3-Chloroacrylic acid <=> cis-3-Chloroallyl aldehyde. cis-3-Chloroallyl aldehyde + H2O <=> cis-3-Chloroacrylic acid + 2 H+ (R05238, EC 1.2.1.3). Catalysed by aldehyde dehydrogenase (NAD+): B841_09460, B841_12580.
- cis-3-Chloroallyl aldehyde <=> cis-3-Chloro-2-propene-1-ol. cis-3-Chloro-2-propene-1-ol + NAD+ <=> cis-3-Chloroallyl aldehyde + NADH + H+ (R05234, EC 1.1.1.1). Catalysed by alcohol dehydrogenase, propanol-preferring: B841_00520.
- Chloroacetic acid <=> Chloroacetaldehyde. Chloroacetaldehyde + NAD+ + H2O <=> Chloroacetic acid + NADH + H+ (R05286, EC 1.2.1.3). Catalysed by aldehyde dehydrogenase (NAD+): B841_09460, B841_12580.
- 2-Chloromaleylacetate <=> 2-Maleylacetate. 2-Chloromaleylacetate + NADH <=> 2-Maleylacetate + NAD+ + Cl- (R05355, EC 1.3.1.32). Catalysed by maleylacetate reductase: B841_00415.
- 4-Chlorophenol <=> 4-Chlorocatechol. 4-Chlorophenol + Oxygen + NADPH + H+ <=> 4-Chlorocatechol + NADP+ + H2O (R05441, EC 1.14.13.20). Catalysed by 2,4-dichlorophenol 6-monooxygenase: B841_02870.
- 4-Chlorocatechol <=> 5-Chloro-2-hydroxymuconic semialdehyde. 4-Chlorocatechol + Oxygen <=> 5-Chloro-2-hydroxymuconic semialdehyde (R05406, EC 1.13.11.2). Catalysed by catechol 2,3-dioxygenase: B841_09395.
- (R)-Lipoate <=> Lipoyl-AMP. ATP + (R)-Lipoate <=> Diphosphate + Lipoyl-AMP (R07770, EC 6.3.1.20). Catalysed by lipoate---protein ligase: B841_05105.
- 2-Fluorobenzoate <=> 2-Fluorocyclohexadiene-cis,cis-1,2-diol-1-carboxylate. 2-Fluorobenzoate + NADH + H+ + Oxygen <=> 2-Fluorocyclohexadiene-cis,cis-1,2-diol-1-carboxylate + NAD+ (R08100, EC 1.14.12.10). Catalysed by benzoate/toluate 1,2-dioxygenase subunit alpha: B841_10250; benzoate/toluate 1,2-dioxygenase subunit beta: B841_10255; benzoate/toluate 1,2-dioxygenase reductase component: B841_10260.
- 3-Fluorobenzoate <=> 5-Fluorocyclohexadiene-cis,cis-1,2-diol-1-carboxylate. 3-Fluorobenzoate + NADH + H+ + Oxygen <=> 5-Fluorocyclohexadiene-cis,cis-1,2-diol-1-carboxylate + NAD+ (R08109, EC 1.14.12.10). Catalysed by benzoate/toluate 1,2-dioxygenase subunit alpha: B841_10250; benzoate/toluate 1,2-dioxygenase subunit beta: B841_10255; benzoate/toluate 1,2-dioxygenase reductase component: B841_10260.
- 5-Fluorocyclohexadiene-cis,cis-1,2-diol-1-carboxylate <=> 4-Fluorocatechol. 5-Fluorocyclohexadiene-cis,cis-1,2-diol-1-carboxylate + NAD+ <=> 4-Fluorocatechol + NADH + CO2 + H+ (R08112, EC 1.3.1.25). Catalysed by dihydroxycyclohexadiene carboxylate dehydrogenase: benD.
- 4-Fluorocatechol <=> 3-Fluoro-cis,cis-muconate. 4-Fluorocatechol + Oxygen <=> 3-Fluoro-cis,cis-muconate (R08115, EC 1.13.11.1). Catalysed by catechol 1,2-dioxygenase: B841_10245.
- 3-Fluoro-cis,cis-muconate <=> 4-Fluoromuconolactone (R08116, EC 5.5.1.1). Catalysed by muconate cycloisomerase: B841_10240.
- 4-Fluorobenzoate <=> 4-Fluorocyclohexadiene-cis,cis-1,2-diol-1-carboxylate. 4-Fluorobenzoate + NADH + H+ + Oxygen <=> 4-Fluorocyclohexadiene-cis,cis-1,2-diol-1-carboxylate + NAD+ (R08110, EC 1.14.12.10). Catalysed by benzoate/toluate 1,2-dioxygenase subunit alpha: B841_10250; benzoate/toluate 1,2-dioxygenase subunit beta: B841_10255; benzoate/toluate 1,2-dioxygenase reductase component: B841_10260.
- 4-Fluorocyclohexadiene-cis,cis-1,2-diol-1-carboxylate <=> 4-Fluorocatechol. 4-Fluorocyclohexadiene-cis,cis-1,2-diol-1-carboxylate + NAD+ <=> 4-Fluorocatechol + NADH + CO2 + H+ (R08113, EC 1.3.1.25). Catalysed by dihydroxycyclohexadiene carboxylate dehydrogenase: benD.
- Linamarin <=> Acetone cyanohydrin. Linamarin + H2O <=> Acetone cyanohydrin + beta-D-Glucose (R10040, EC 3.2.1.21). Catalysed by beta-glucosidase: B841_01695, B841_02810.
- (S)-2-Aminobutanoate <=> 2-Oxobutanoate. (S)-2-Aminobutanoate + 2-Oxoglutarate <=> 2-Oxobutanoate + L-Glutamate (R10991, EC 2.6.1.42). Catalysed by branched-chain amino acid aminotransferase: B841_08970.
- (R)-Lipoate <=> Enzyme N6-(lipoyl)lysine. ATP + (R)-Lipoate + [Lipoyl-carrier protein]-L-lysine <=> Protein N6-(lipoyl)lysine + AMP + Diphosphate (R11143, EC 6.3.1.20). Catalysed by lipoate---protein ligase: B841_05105.
- (R)-Lipoate <=> Lipoylprotein. ATP + (R)-Lipoate + Glycine cleavage system H <=> Lipoylprotein + AMP + Diphosphate (R12433, EC 6.3.1.20). Catalysed by lipoate---protein ligase: B841_05105.
- Dihydrolipoate <=> Dihydrolipoyl-AMP. ATP + Dihydrolipoate <=> Dihydrolipoyl-AMP + Diphosphate (R12434). Catalysed by lipoate---protein ligase: B841_05105.
- Daidzin <=> Daidzein. Daidzin + H2O <=> Daidzein + beta-D-Glucose (R13051, EC 3.2.1.21). Catalysed by beta-glucosidase: B841_01695, B841_02810.
- 2-Aminoethylphosphonate <=> Phosphonoacetaldehyde. 2-Aminoethylphosphonate + Oxygen + H2O <=> Phosphonoacetaldehyde + Ammonia + Hydrogen peroxide (R13389, EC 1.5.3.27). Catalysed by 2-(methylaminoethyl)phosphonate oxidase: B841_00995.

## Other genes on the map
- B841_05750: F0F1 ATP synthase subunit A [K02108]
- B841_05760: F0F1 ATP synthase subunit B [K02109]
- B841_05755: F0F1 ATP synthase subunit C [K02110]
- B841_05770: F0F1 ATP synthase subunit alpha [K02111; EC 7.1.2.2, 7.2.2.1]
- B841_05780: F0F1 ATP synthase subunit beta [K02112; EC 7.1.2.2, 7.2.2.1]
- B841_05765: F0F1 ATP synthase subunit delta [K02113]
- atpC (B841_05785): F0F1 ATP synthase subunit epsilon [K02114]
- B841_05775: F0F1 ATP synthase subunit gamma [K02115]
- B841_10710: cytochrome C oxidase subunit I [K02274; EC 7.1.1.9]
- B841_08940: cytochrome C oxidase subunit II [K02275; EC 7.1.1.9]
- B841_08930: cytochrome c oxidase subunit III [K02276; EC 7.1.1.9]
- B841_11110: glucosamine-6-phosphate isomerase [K02564; EC 3.5.99.6]
- B841_08815: penicillin-binding protein [K03587; EC 3.4.16.4]
- B841_06680: NADH dehydrogenase [K03885; EC 1.6.5.9]
- B841_08925: hypothetical protein [K03889; EC 7.1.1.8]
- B841_08920: ubiquinol-cytochrome c reductase iron-sulfur protein [K03890; EC 7.1.1.8]
- B841_08915: ubiquinol-cytochrome c reductase cytochrome b subunit [K03891; EC 7.1.1.8]
- B841_00130: penicillin-binding protein 2 [K05364]
- B841_03120: D-alanyl-D-alanine carboxypeptidase [K07258; EC 3.4.16.4]
- B841_11280: D-alanyl-D-alanine carboxypeptidase [K07259; EC 3.4.16.4, 3.4.21.-]
- B841_01080: arabinofuranosyl transferase A [K13686; EC 2.4.2.46]
- B841_11980: hypothetical protein [K13687; EC 2.4.2.-]
- B841_08935: cytochrome C oxidase subunit [K27109; EC 7.1.1.9]
- B841_03410: transcriptional regulator, LytR family protein [K27775]

The pathway described above: Metabolic pathways - Corynebacterium maris
KEGG pathway cmd01100

## Modules complete in this genome
- Lysine biosynthesis, DAP dehydrogenase pathway, aspartate => lysine (M00526)
- Valine/isoleucine biosynthesis, pyruvate => valine / 2-oxobutanoate => isoleucine (M00019)
- Serine biosynthesis, glycerate-3P => serine (M00020)
- Cysteine biosynthesis, serine => cysteine (M00021)
- Tryptophan biosynthesis, chorismate => tryptophan (M00023)
- Tetrahydrofolate biosynthesis, GTP => THF (M00126)
- C10-C20 isoprenoid biosynthesis, bacteria (M00364)
- C10-C20 isoprenoid biosynthesis, archaea (M00365)
- Histidine biosynthesis, PRPP => histidine (M00026)
- Ornithine biosynthesis, glutamate => ornithine (M00028)
- De novo purine biosynthesis, PRPP + glutamine => IMP (M00048)
- Adenine ribonucleotide biosynthesis, IMP => ADP,ATP (M00049)
- Guanine ribonucleotide biosynthesis, IMP => GDP,GTP (M00050)
- Deoxyribonucleotide biosynthesis, ADP/GDP/CDP/UDP => dATP/dGTP/dCTP/dUTP (M00053)
- beta-Oxidation, acyl-CoA synthesis (M00086)
- C1-unit interconversion, prokaryotes (M00140)
- Citrate cycle, first carbon oxidation, oxaloacetate => 2-oxoglutarate (M00010)
- Citrate cycle, second carbon oxidation, 2-oxoglutarate => oxaloacetate (M00011)
- Glyoxylate cycle (M00012)
- Glycolysis, core module involving three-carbon compounds (M00002)
- Gluconeogenesis, oxaloacetate => fructose-6P (M00003)
- Pentose phosphate pathway (Pentose phosphate cycle) (M00004)
- PRPP biosynthesis, ribose-5P => PRPP (M00005)
- Pentose phosphate pathway, oxidative phase, glucose-6P => ribulose-5P (M00006)
- Glycolysis (Embden-Meyerhof pathway), glucose => pyruvate (M00001)
- Pantothenate biosynthesis, valine/L-aspartate => pantothenate (M00119)
- Pentose phosphate pathway, non-oxidative phase, fructose-6P => ribose-5P (M00007)
- Citrate cycle (TCA cycle, Krebs cycle) (M00009)
- Proline biosynthesis, glutamate => proline (M00015)
- Methionine biosynthesis, aspartate => homoserine => methionine (M00017)
- Threonine biosynthesis, aspartate => homoserine => threonine (M00018)
- Coenzyme A biosynthesis, pantothenate => CoA (M00120)
- C5 isoprenoid biosynthesis, non-mevalonate pathway (M00096)
- Cytochrome bc1 complex respiratory unit (M00151)
- Cytochrome c oxidase, prokaryotes (M00155)
- UDP-Glc biosynthesis, Glc => UDP-Glc (M00549)
- Benzoate degradation, benzoate => catechol / methylbenzoate => methylcatechol (M00551)
- Catechol ortho-cleavage, catechol => 3-oxoadipate (M00568)
- Isoleucine biosynthesis, threonine => 2-oxobutanoate => isoleucine (M00570)
- F-type ATPase, prokaryotes and chloroplasts (M00157)
- Phosphate acetyltransferase-acetate kinase pathway, acetyl-CoA => acetate (M00579)
- Leucine biosynthesis, 2-oxoisovalerate => 2-oxoisocaproate (M00432)
- Fatty acid biosynthesis, elongation (M00083)
- CAM (Crassulacean acid metabolism), dark (M00168)
- Pyruvate oxidation, pyruvate => acetyl-CoA (M00307)
- Arginine biosynthesis, ornithine => arginine (M00844)
- dTDP-L-Rha biosynthesis, Glc-1P => dTDP-L-Rha (M00793)
- Lipoic acid biosynthesis, plants and bacteria, octanoyl-ACP => dihydrolipoyl-E2/H (M00881)
- Pyrimidine deoxyribonucleotide biosynthesis, UDP => dTTP (M00938)
- UDP-L-FucNAc biosynthesis, UDP-GlcNAc => UDP-L-FucNAc (M00923)
- Proline degradation, proline => glutamate (M00970)
- Guanine ribonucleotide degradation, GMP => Urate (M00959)
- Heme biosynthesis, bacteria, glutamyl-tRNA => coproporphyrin III => heme (M00926)
- UDP-GlcNAc biosynthesis, prokaryotes, Fru-6P => UDP-GlcNAc (M00909)
- Adenine ribonucleotide degradation, AMP => Urate (M00958)
- Thiamine salvage pathway, HMP/HET => TMP (M00899)
- UDP-MurNAc biosynthesis, Fru-6P => UDP-MurNAc (M00995)
- Galactofuranan biosynthesis, decaprenyl phosphate + UDP-GlcNAc (+ dTDP-Rha/UDP-Galf) => GL-5 (M00888)
- UDP-ManNAcA biosynthesis, UDP-GlcNAc => UDP-ManNAcA (M01014)
- Mycolic acid biosynthesis, meromycolic acid + alpha-carboxyacyl-CoA + trehalose => TMM => TDM/mAGP/GMM (M00887)
- UDP-Galf biosynthesis, UDP-Glc => UDP-Galf (M01004)
- Methylcitrate cycle (M00982)
- GDP-Man biosynthesis, Fru-6P => GDP-Man (M01000)

## Related pathways
- Glycolysis / Gluconeogenesis; Citrate cycle (TCA cycle); Pentose phosphate pathway; Pentose and glucuronate interconversions; Fructose and mannose metabolism; Galactose metabolism; Ascorbate and aldarate metabolism; Fatty acid biosynthesis; Fatty acid degradation; Ubiquinone and other terpenoid-quinone biosynthesis; Oxidative phosphorylation; Arginine biosynthesis; Purine metabolism; Pyrimidine metabolism; Alanine, aspartate and glutamate metabolism; Glycine, serine and threonine metabolism; Monobactam biosynthesis; Cysteine and methionine metabolism; Valine, leucine and isoleucine degradation; Valine, leucine and isoleucine biosynthesis; Lysine biosynthesis; Lysine degradation; Arginine and proline metabolism; Carbapenem biosynthesis; Histidine metabolism; Tyrosine metabolism; Phenylalanine metabolism; Chlorocyclohexane and chlorobenzene degradation; Benzoate degradation; Fluorobenzoate degradation; Tryptophan metabolism; Phenylalanine, tyrosine and tryptophan biosynthesis; Novobiocin biosynthesis; beta-Alanine metabolism; Taurine and hypotaurine metabolism; Selenocompound metabolism; Cyanoamino acid metabolism; D-Amino acid metabolism; Glutathione metabolism; Starch and sucrose metabolism; Other types of O-glycan biosynthesis; Mannose type O-glycan biosynthesis; Amino sugar and nucleotide sugar metabolism; Streptomycin biosynthesis; Polyketide sugar unit biosynthesis; Acarbose and validamycin biosynthesis; O-Antigen nucleotide sugar biosynthesis; O-Antigen repeat unit biosynthesis; Exopolysaccharide biosynthesis; Peptidoglycan biosynthesis; Teichoic acid biosynthesis; Glycerolipid metabolism; Inositol phosphate metabolism; Glycerophospholipid metabolism; Pyruvate metabolism; Xylene degradation; Toluene degradation; Chloroalkane and chloroalkene degradation; Naphthalene degradation; Aminobenzoate degradation; Glyoxylate and dicarboxylate metabolism; Nitrotoluene degradation; Propanoate metabolism; Styrene degradation; Butanoate metabolism; C5-Branched dibasic acid metabolism; One carbon pool by folate; Methane metabolism; Carbon fixation by Calvin cycle; Other carbon fixation pathways; Thiamine metabolism; Riboflavin metabolism; Vitamin B6 metabolism; Nicotinate and nicotinamide metabolism; Pantothenate and CoA biosynthesis; Biotin metabolism; Lipoic acid metabolism; Folate biosynthesis; Porphyrin metabolism; Terpenoid backbone biosynthesis; Carotenoid biosynthesis; Nitrogen metabolism; Sulfur metabolism; Degradation of flavonoids; Biosynthesis of various antibiotics; Biosynthesis of various plant secondary metabolites
